One subsystem of AGORA2 Bacillus cereus MSX D12, a genome-scale metabolic model of Bacillus cereus MSX D12, version 2.01: 3 reactions and 3 genes.

1. NADH:hydroxylamine oxidoreductase
   H2O + NAD+ + Ammonium ⇌ 2 H+ + Hydroxylamine + NADH  (cytosol)
   Genes: II9_RS11275 or WP_002163570.1

2. nitric oxide dioxygenase, EC 1.14.12.17
   NADH + 2 Nitric oxide + 2 O2 → H+ + NAD+ + 2 Nitrate  (cytosol)
   Genes: 1053222.3.4011_87.peg

3. nitric oxide dioxygenase, EC 1.14.12.17
   NADPH + 2 Nitric oxide + 2 O2 → H+ + NADP+ + 2 Nitrate  (cytosol)
   Genes: 1053222.3.4011_87.peg

Genes: II9_RS11275, WP_002163570.1, 1053222.3.4011_87.peg

Subsystem: Nitrogen metabolism